A KEGG organism pathway
Organism: Rhodoferax sp. GW822-FHT02A01 (Prokaryotes > Bacteria > Betaproteobacteria > Rhodoferax)
Genes are placed on KEGG's reference pathway by orthology. The organism may not use every step.
Only part of this genome's gene assignments is listed here.

[Reactions]
[Dihydrolipoyllysine-residue succinyltransferase] S-glutaryldihydrolipoyllysine => Glutaryl-CoA. Glutaryl-CoA + Enzyme N6-(dihydrolipoyl)lysine <=> CoA + [Dihydrolipoyllysine-residue succinyltransferase] S-glutaryldihydrolipoyllysine (R02571, EC 2.3.1.61). Catalysed by 2-oxoglutarate dehydrogenase E2 component (dihydrolipoamide succinyltransferase): odhB (AAGF34_19845).
Enzyme N6-(dihydrolipoyl)lysine => Enzyme N6-(lipoyl)lysine. Enzyme N6-(dihydrolipoyl)lysine + NAD+ <=> Enzyme N6-(lipoyl)lysine + NADH + H+ (R07618, EC 1.8.1.4). Catalysed by dihydrolipoyl dehydrogenase: lpdA (AAGF34_19720), lpdA (AAGF34_19850).

Name of this pathway: Lysine degradation - Rhodoferax sp. GW822-FHT02A01
KEGG pathway rhog00310
Class: Metabolism > Amino acid metabolism
